Lactobacillus rhamnosus K32 (Tjmoutinho/Lactobacillus): Reactions with no subsystem (part 1 of 2)
Organism: Lacticaseibacillus rhamnosus
297 reactions and 226 genes.

1. N-Acyl-L-aspartate amidohydrolase, EC 3.5.1.15
   H2O + N-Acyl-L-aspartate <=> L-Aspartate + Carboxylic acid  (cytosol)
   Genes: 1300223_._3_._peg_._913

2. aminopeptidase, EC 3.4.13.18
   H2O + gly-asp-L <=> Glycine + L-Aspartate  (cytosol)
   Genes: 1300223_._3_._peg_._1267 or (1300223_._3_._peg_._2772 or 1300223_._3_._peg_._373 or 1300223_._3_._peg_._790)

3. Gly-Phe aminopeptidase, EC 3.4.11.2
   H2O + Gly-Phe <=> Glycine + L-Phenylalanine  (cytosol)
   Genes: 1300223_._3_._peg_._1267 or (1300223_._3_._peg_._2772 or 1300223_._3_._peg_._373 or 1300223_._3_._peg_._790)

4. aminopeptidase, EC 3.4.13.18
   H2O + L-alanylglycine <=> Glycine + L-Alanine  (cytosol)
   Genes: 1300223_._3_._peg_._1267 or (1300223_._3_._peg_._2772 or 1300223_._3_._peg_._373 or 1300223_._3_._peg_._790)

5. Gly-Try aminopeptidase, EC 3.4.11.2
   H2O + Gly-Tyr <=> Glycine + L-Tyrosine  (cytosol)
   Genes: 1300223_._3_._peg_._1267 or (1300223_._3_._peg_._2772 or 1300223_._3_._peg_._373 or 1300223_._3_._peg_._790)

6. aminopeptidase, EC 3.4.13.18
   H2O + Gly-Gln <=> Glycine + L-Glutamine  (cytosol)
   Genes: 1300223_._3_._peg_._1267 or (1300223_._3_._peg_._2772 or 1300223_._3_._peg_._373 or 1300223_._3_._peg_._790)

7. Gly-Cys aminopeptidase, EC 3.4.11.2
   H2O + Gly-Cys <=> Glycine + L-Cysteine  (cytosol)
   Genes: 1300223_._3_._peg_._1267 or (1300223_._3_._peg_._2772 or 1300223_._3_._peg_._373 or 1300223_._3_._peg_._790)

8. methionyl aminopeptidase
   H2O + gly-glu-L <=> L-Glutamate + Glycine  (cytosol)
   Genes: 1300223_._3_._peg_._1267 or (1300223_._3_._peg_._2772 or 1300223_._3_._peg_._373 or 1300223_._3_._peg_._790)

9. 10-Formyltetrahydrofolate:L-glutamate ligase (ADP-forming), EC 6.3.2.12, 6.3.2.17
   ATP + L-Glutamate + 10-Formyltetrahydrofolate => ADP + Phosphate + H+ + 10-Formyl-THF-L-glutamate  (cytosol)
   Genes: 1300223_._3_._peg_._32 and 1300223_._3_._peg_._32

10. methionyl aminopeptidase
   H2O + ala-L-glu-L <=> L-Glutamate + L-Alanine  (cytosol)
   Genes: 1300223_._3_._peg_._1267 or (1300223_._3_._peg_._2772 or 1300223_._3_._peg_._373 or 1300223_._3_._peg_._790)

11. 4-Hydroxy-L-glutamate:2-oxoglutarate aminotransferase, EC 2.6.1.23
   2-Oxoglutarate + 4-Hydroxy-L-glutamate <=> L-Glutamate + 4-Hydroxy-2-oxoglutarate  (cytosol)
   Genes: 1300223_._3_._peg_._219 or 1300223_._3_._peg_._2773 or 1300223_._3_._peg_._789

12. ATP:L-glutamate 1-phosphotransferase, EC 2.7.2.13
   ATP + L-Glutamate + H+ <=> ADP + L-Glutamyl 1-phosphate  (cytosol)
   Genes: 1300223_._3_._peg_._1398

13. GramPositiveBiomass auto biomass
   41.2914 ATP + 0.00793966 NAD + 0.00793966 NADP + 0.00793966 CoA + 0.00793966 FAD + 0.00793966 Pyridoxal phosphate + 0.00793966 S-Adenosyl-L-methionine + 0.261005 L-Glutamate + 0.00793966 Heme + 0.00793966 Mn2+ + 0.409331 Glycine + 0.00793966 Zn2+ + 0.267561 L-Alanine + 0.0424026 GTP + 0.323695 L-Lysine + 0.148326 L-Aspartate + 0.00793966 GSH + 0.00793966 Sulfate + 0.193398 L-Arginine + 0.0261242 CTP + 0.261005 L-Glutamine + 0.216753 L-Serine + 0.00793966 TPP + 0.00793966 Cu2+ + 0.113498 L-Methionine + 0.0282247 UTP + 0.00793966 Ca2+ + 0.0544956 L-Tryptophan + 0.176189 L-Phenylalanine + 41.257 H+ + 0.11104 L-Tyrosine + 0.056954 L-Cysteine + 0.00793966 Tetrahydrofolate + 0.00793966 Cl- + 0.34746 L-Leucine + 0.0142971 dATP + 0.00793966 Putrescine + 0.0819482 L-Histidine + 0.161028 L-Proline + 0.148326 L-Asparagine + 0.00793966 Co2+ + 0.307716 L-Valine + 0.186842 L-Threonine + 0.00793966 Calomide + 0.00793966 10-Formyltetrahydrofolate + 0.00793966 K+ + 0.00793966 Riboflavin + 0.0125772 dGTP + 0.00793966 Mg + 0.00793966 Spermidine + 0.270429 L-Isoleucine + 0.00793966 5-Methyltetrahydrofolate + 0.0125772 dCTP + 0.0142971 TTP + 0.00793966 Siroheme + 0.00180606 Bactoprenyl diphosphate + 0.00793966 Fe2+ + 0.00793966 fe3 + 0.00180606 tcam + 0.00793966 ACP + 0.00793966 2-Demethylmenaquinone 8 + 0.00793966 Menaquinone 8 + 0.00858713 phosphatidylethanolamine dioctadecanoyl + 0.00858713 Phosphatidylglycerol dioctadecanoyl + 0.00793966 Ubiquinone-8 + 0.00180606 Peptidoglycan polymer (n subunits) + 0.00180606 glycerol teichoic acid (n=45), linked, unsubstituted + 0.00180606 glycerol teichoic acid (n=45), linked, D-ala substituted + 0.00180606 glycerol teichoic acid (n=45), linked, glucose substituted + 0.00858713 Diisoheptadecanoylphosphatidylethanolamine + 0.00858713 Dianteisoheptadecanoylphosphatidylethanolamine + 0.00858713 Diisoheptadecanoylphosphatidylglycerol + 0.00858713 Dianteisoheptadecanoylphosphatidylglycerol + 0.00180606 Stearoyllipoteichoic acid (n=24), linked, unsubstituted + 0.00180606 Isoheptadecanoyllipoteichoic acid (n=24), linked, unsubstituted + 0.00180606 Anteisoheptadecanoyllipoteichoic acid (n=24), linked, unsubstituted + 0.00180606 Stearoyllipoteichoic acid (n=24), linked, glucose substituted + 0.00180606 Isoheptadecanoyllipoteichoic acid (n=24), linked, glucose substituted + 0.00180606 Anteisoheptadecanoyllipoteichoic acid (n=24), linked, glucose substituted + 0.00180606 Stearoyllipoteichoic acid (n=24), linked, N-acetyl-D-glucosamine + 0.00180606 Isoheptadecanoyllipoteichoic acid (n=24), linked, N-acetyl-D-glucosamine + 0.00180606 Anteisoheptadecanoyllipoteichoic acid (n=24), linked, N-acetyl-D-glucosamine + 0.00180606 Stearoyllipoteichoic acid (n=24), linked, D-alanine substituted + 0.00180606 Isoheptadecanoyllipoteichoic acid (n=24), linked, D-alanine substituted + 0.00180606 Anteisoheptadecanoyllipoteichoic acid (n=24), linked, D-alanine substituted + 0.00858713 Stearoylcardiolipin (B. subtilis) + 0.00858713 Isoheptadecanoylcardiolipin (B. subtilis) + 0.00858713 Anteisoheptadecanoylcardiolipin (B. subtilis) + Protein biosynthesis + DNA replication + RNA transcription => 45.354 H2O + 41.257 ADP + 41.2491 Phosphate + 0.184895 PPi + 0.00793966 Dimethylbenzimidazole + 0.00793966 Cobinamide + Biomass + 0.00793966 apo-ACP + 0.00722423 Peptidoglycan polymer (n-1 subunits)  (cytosol)

14. Peptidoglycan subunit synthesis
   Undecaprenyl-diphospho-N-acetylmuramoyl--N-acetylglucosamine-L-ala-D-glu-meso-2-6-diaminopimeloyl-D-ala-D-ala + Peptidoglycan polymer (n-1 subunits) <=> Bactoprenyl diphosphate + Peptidoglycan polymer (n subunits)  (cytosol)
   Genes: 1300223_._3_._peg_._1592 or 1300223_._3_._peg_._214 or 1300223_._3_._peg_._462

15. Teichoic acid (glucose substituted) export, EC 3.6.3.40
   Prenol-45n teichoic acid-glucose substituted + Peptidoglycan polymer (n-1 subunits) => H+ + Undecaprenylphosphate + glycerol teichoic acid (n=45), linked, glucose substituted  (cytosol)

16. Teichoic acid (D-alanine substituted) export, EC 3.6.3.40
   Prenol-45n teichoic acid-alanine substituted + Peptidoglycan polymer (n-1 subunits) => H+ + Undecaprenylphosphate + glycerol teichoic acid (n=45), linked, D-ala substituted  (cytosol)

17. Teichoic acid (unsubstituted) export, EC 3.6.3.40
   Prenol-45n teichoic acid + Peptidoglycan polymer (n-1 subunits) => H+ + Undecaprenylphosphate + glycerol teichoic acid (n=45), linked, unsubstituted  (cytosol)

18. methionyl aminopeptidase
   H2O + ala-L-Thr-L <=> L-Alanine + L-Threonine  (cytosol)
   Genes: 1300223_._3_._peg_._1267 or (1300223_._3_._peg_._2772 or 1300223_._3_._peg_._373 or 1300223_._3_._peg_._790)

19. aminopeptidase, EC 3.4.13.18
   H2O + Ala-Gln <=> L-Alanine + L-Glutamine  (cytosol)
   Genes: 1300223_._3_._peg_._1267 or (1300223_._3_._peg_._2772 or 1300223_._3_._peg_._373 or 1300223_._3_._peg_._790)

20. aminopeptidase, EC 3.4.13.18
   H2O + ala-L-asp-L <=> L-Alanine + L-Aspartate  (cytosol)
   Genes: 1300223_._3_._peg_._1267 or (1300223_._3_._peg_._2772 or 1300223_._3_._peg_._373 or 1300223_._3_._peg_._790)

21. aminopeptidase, EC 3.4.13.18
   H2O + Ala-His <=> L-Alanine + L-Histidine  (cytosol)
   Genes: 1300223_._3_._peg_._1267 or (1300223_._3_._peg_._2772 or 1300223_._3_._peg_._373 or 1300223_._3_._peg_._790)

22. methionyl aminopeptidase
   H2O + H+ + met-L-ala-L <=> L-Alanine + L-Methionine  (cytosol)
   Genes: 1300223_._3_._peg_._1267 or (1300223_._3_._peg_._2772 or 1300223_._3_._peg_._373 or 1300223_._3_._peg_._790)

23. aminopeptidase, EC 3.4.13.18
   H2O + Gly-Met <=> Glycine + L-Methionine  (cytosol)
   Genes: 1300223_._3_._peg_._1267 or (1300223_._3_._peg_._2772 or 1300223_._3_._peg_._373 or 1300223_._3_._peg_._790)

24. Gly-Leu aminopeptidase, EC 3.4.11.2
   H2O + Gly-Leu <=> Glycine + L-Leucine  (cytosol)
   Genes: 1300223_._3_._peg_._1267 or (1300223_._3_._peg_._2772 or 1300223_._3_._peg_._373 or 1300223_._3_._peg_._790)

25. Glycodeoxycholate amidohydrolase, EC 3.5.1.24
   H2O + Glycodeoxycholate <=> Glycine + Deoxycholate  (cytosol)
   Genes: 1300223_._3_._peg_._1246

26. methionyl aminopeptidase
   H2O + gly-asn-L <=> Glycine + L-Asparagine  (cytosol)
   Genes: 1300223_._3_._peg_._1267 or (1300223_._3_._peg_._2772 or 1300223_._3_._peg_._373 or 1300223_._3_._peg_._790)

27. Taurodeoxycholate amidohydrolase, EC 3.5.1.24
   H2O + Taurodeoxycholate <=> Taurine + Deoxycholate  (cytosol)
   Genes: 1300223_._3_._peg_._1246

28. N(alpha)-Benzyloxycarbonyl-L-leucine urethanehydrolase, EC 3.5.1.64
   H2O + H+ + N(alpha)-Benzyloxycarbonyl-L-leucine <=> CO2 + L-Leucine + Phenylcarbinol  (cytosol)
   Genes: 1300223_._3_._peg_._280

29. L-Histidinol:NAD+ oxidoreductase, EC 1.1.1.23
   H2O + 2 NAD + L-Histidinol <=> 2 NADH + 3 H+ + L-Histidine  (cytosol)
   Genes: 1300223_._3_._peg_._167

30. thiazole phosphate synthesis
   ATP + L-Tyrosine + L-Cysteine + 1-deoxy-D-xylulose5-phosphate => H2O + CO2 + PPi + AMP + L-Alanine + 2 H+ + 4-Methyl-5--2-phosphoethyl-thiazole + 4-Hydroxy-benzylalcohol  (cytosol)
   Genes: 1300223_._3_._peg_._72

31. O-Acylcarnitine acylhydrolase, EC 3.1.1.28
   H2O + O-Acylcarnitine <=> Carboxylic acid + H+ + Carnitine  (cytosol)
   Genes: 1300223_._3_._peg_._1744

32. Acyl-CoA hydrolase, EC 3.1.2.18, 3.1.2.19, 3.1.2.20
   H2O + Acyl-CoA <=> CoA + Carboxylic acid + 2 H+  (cytosol)
   Genes: 1300223_._3_._peg_._2976

33. palmitoyl-lipoteichoic acid synthesis (n=24), linked, glucose substituted, EC 2.4.1.52
   24 UDP-glucose + Palmitoyllipoteichoic acid (n=24), linked, unsubstituted <=> 24 UDP + Palmitoyllipoteichoic acid (n=24), linked, glucose substituted  (cytosol)
   Genes: 1300223_._3_._peg_._2348 or 1300223_._3_._peg_._2349 or 1300223_._3_._peg_._2775 or 1300223_._3_._peg_._2776 or 1300223_._3_._peg_._786 or 1300223_._3_._peg_._787

34. FACOAL160(ISO), EC 6.2.1.3
   ATP + CoA + fa6 => PPi + AMP + fa6coa  (cytosol)
   Genes: 1300223_._3_._peg_._1446

35. 14-methyl-pentadecanoyl-ACP:[acyl-carrier-protein] transferase, EC 2.3.1.0
   CoA + 2 H+ + 14-methyl-pentadecanoyl-ACP <=> fa6coa + ACP  (cytosol)
   Genes: 1300223_._3_._peg_._2328

36. [Acyl-carrier-protein] acetyltransferase
   CoA + Myristoyl-ACP <=> Myristoyl-CoA + ACP  (cytosol)
   Genes: 1300223_._3_._peg_._2328

37. stearyl-ACP:[acyl-carrier-protein] transferase, EC 2.3.1.3
   CoA + H+ + Octodecanoyl-ACP <=> strcoa + ACP  (cytosol)
   Genes: 1300223_._3_._peg_._2328

38. 13-methyl-tetra-decanoyl-ACP:[acyl-carrier-protein] transferase, EC 2.3.1.0
   CoA + 2 H+ + 13-methyl-tetra-decanoyl-ACP <=> fa3coa + ACP  (cytosol)
   Genes: 1300223_._3_._peg_._2328

39. 2-methylbutanoyl-CoA:[acyl-carrier-protein] transferase, EC 2.3.1.0
   2-Methylbutyryl-CoA + ACP <=> CoA + H+ + 2-methylbutyryl-ACP  (cytosol)
   Genes: 1300223_._3_._peg_._2328

40. 4-methyl-3-oxo-hexanoyl-ACP:malonyl-[acyl-carrier-protein] C-acyltransferase (decarboxylating), EC 2.3.1.0
   Malonyl-acyl-carrierprotein- + 2-methylbutyryl-ACP => CO2 + ACP + 4-methyl-3-oxo-hexanoyl-ACP  (cytosol)
   Genes: 1300223_._3_._peg_._2325 and 1300223_._3_._peg_._2330

41. 2-methylpropionyl-CoA:[acyl-carrier-protein] transferase, EC 2.3.1.0
   Isobutyryl-CoA + ACP <=> CoA + H+ + isobutyryl-ACP  (cytosol)
   Genes: 1300223_._3_._peg_._2328

42. 2-methylpropionyl-ACP:malonyl-[acyl-carrier-protein] C-acyltransferase (decarboxylating), EC 2.3.1.0
   Malonyl-acyl-carrierprotein- + isobutyryl-ACP => CO2 + ACP + 4-methyl-3-oxo-pentanoyl-ACP  (cytosol)
   Genes: 1300223_._3_._peg_._2325 and 1300223_._3_._peg_._2330

43. 14-methyl-hexa-decanoyl-ACP:[acyl-carrier-protein] transferase, EC 2.3.1.0
   CoA + 2 H+ + 14-methyl-hexa-decanoyl-ACP <=> fa12coa + ACP  (cytosol)
   Genes: 1300223_._3_._peg_._2328

44. anteisoheptadecanoyl-glycerol-3-phosphate O-acyltransferase, EC 2.3.1.15
   Glycerol-3-phosphate + fa12coa => CoA + 1-anteisoheptadecanoyl-sn-glycerol 3-phosphate  (cytosol)

45. anteisoheptadecanoyl-1-acylglycerol-3-phosphate O-acyltransferase, EC 2.3.1.51
   fa12coa + 1-anteisoheptadecanoyl-sn-glycerol 3-phosphate => CoA + H+ + 1,2-dianteisoheptadecanoyl-sn-glycerol 3-phosphate  (cytosol)

46. anteisoheptadecanoyl-Diacylglycerol kinase, EC 2.7.1.107
   ATP + 1,2-Dianteisoheptadecanoyl-sn-glycerol <=> ADP + 1,2-dianteisoheptadecanoyl-sn-glycerol 3-phosphate  (cytosol)
   Genes: 1300223_._3_._peg_._250

47. anteisoheptadecanoyl-phosphatidate cytidylyltransferase, EC 2.7.7.41
   CTP + 1,2-dianteisoheptadecanoyl-sn-glycerol 3-phosphate <=> PPi + H+ + CDP-1,2-dianteisoheptadecanoylglycerol  (cytosol)
   Genes: 1300223_._3_._peg_._308

48. anteisoheptadecanoyl-CDPdiacylglycerol:sn-glycerol-3-phosphate 3-phosphatidyltransferase, EC 2.7.8.5
   Glycerol-3-phosphate + CDP-1,2-dianteisoheptadecanoylglycerol <=> CMP + Dianteisoheptadecanoylphosphatidylglycerophosphate  (cytosol)
   Genes: 1300223_._3_._peg_._1727

49. anteisoheptadecanoyl-Phosphatidylglycerophosphate phosphohydrolase, EC 3.1.3.27
   H2O + Dianteisoheptadecanoylphosphatidylglycerophosphate => Phosphate + H+ + Dianteisoheptadecanoylphosphatidylglycerol  (cytosol)

50. anteisoheptadecanoyl-cardiolipin synthase
   2 Dianteisoheptadecanoylphosphatidylglycerol => Glycerol + Anteisoheptadecanoylcardiolipin (B. subtilis)  (cytosol)

51. Glycerophosphodiester phosphodiesterase (Glycerophosphoglycerol), EC 3.1.4.46
   H2O + Glycerophosphoglycerol <=> H+ + Glycerol-3-phosphate + Glycerol  (cytosol)
   Genes: 1300223_._3_._peg_._1597 or 1300223_._3_._peg_._471 or 1300223_._3_._peg_._911

52. isopentadecanoyl-CDPdiacylglycerol:sn-glycerol-3-phosphate 3-phosphatidyltransferase, EC 2.7.8.5
   Glycerol-3-phosphate + CDP-1,2-diisopentadecanoylglycerol <=> CMP + Diisopentadecanoylphosphatidylglycerophosphate  (cytosol)
   Genes: 1300223_._3_._peg_._1727

53. anteisopentadecanoyl-CDPdiacylglycerol:sn-glycerol-3-phosphate 3-phosphatidyltransferase, EC 2.7.8.5
   Glycerol-3-phosphate + CDP-1,2-dianteisopentadecanoylglycerol <=> CMP + Dianteisopentadecanoylphosphatidylglycerophosphate  (cytosol)
   Genes: 1300223_._3_._peg_._1727

54. Phosphatidylglycerol synthase (n-C16:0), EC 2.7.8.5
   Glycerol-3-phosphate + CDP-1,2-dihexadecanoylglycerol <=> CMP + Phosphatidylglycerophosphate dihexadecanoyl  (cytosol)
   Genes: 1300223_._3_._peg_._1727

55. Phosphatidylglycerol synthase (n-C18:1), EC 2.7.8.5
   Glycerol-3-phosphate + CDP-1,2-dioctadec-11-enoylglycerol <=> CMP + Phosphatidylglycerophosphate dioctadec-11-enoyl  (cytosol)
   Genes: 1300223_._3_._peg_._1727

56. isohexadecanoyl-CDPdiacylglycerol:sn-glycerol-3-phosphate 3-phosphatidyltransferase, EC 2.7.8.5
   Glycerol-3-phosphate + CDP-1,2-diisohexadecanoylglycerol <=> CMP + Diisohexadecanoylphosphatidylglycerophosphate  (cytosol)
   Genes: 1300223_._3_._peg_._1727

57. glycerol-3-phosphate dehydrogenase (menaquinone-8), EC 1.1.99.5
   Glycerol-3-phosphate + Menaquinone 8 => Glycerone-phosphate + Menaquinol 8  (cytosol)
   Genes: 1300223_._3_._peg_._2554

58. Phosphatidylglycerol synthase (n-C18:0), EC 2.7.8.5
   Glycerol-3-phosphate + CDP-1,2-dioctadecanoylglycerol <=> CMP + Phosphatidylglycerophosphate dioctadecanoyl  (cytosol)
   Genes: 1300223_._3_._peg_._1727

59. Phosphatidylglycerol synthase (n-C14:1), EC 2.7.8.5
   Glycerol-3-phosphate + CDP-1,2-ditetradec-7-enoylglycerol <=> CMP + Phosphatidylglycerophosphate ditetradec-7-enoyl  (cytosol)
   Genes: 1300223_._3_._peg_._1727

60. Phosphatidylglycerol synthase (n-C14:0), EC 2.7.8.5
   Glycerol-3-phosphate + CDP-1,2-ditetradecanoylglycerol <=> CMP + Phosphatidylglycerophosphate ditetradecanoyl  (cytosol)
   Genes: 1300223_._3_._peg_._1727

61. isoheptadecanoyl-CDPdiacylglycerol:sn-glycerol-3-phosphate 3-phosphatidyltransferase, EC 2.7.8.5
   Glycerol-3-phosphate + CDP-1,2-diisoheptadecanoylglycerol <=> CMP + Diisoheptadecanoylphosphatidylglycerophosphate  (cytosol)
   Genes: 1300223_._3_._peg_._1727

62. isoheptadecanoyl-Phosphatidylglycerophosphate phosphohydrolase, EC 3.1.3.27
   H2O + Diisoheptadecanoylphosphatidylglycerophosphate => Phosphate + H+ + Diisoheptadecanoylphosphatidylglycerol  (cytosol)

63. isoheptadecanoyl-cardiolipin synthase
   2 Diisoheptadecanoylphosphatidylglycerol => Glycerol + Isoheptadecanoylcardiolipin (B. subtilis)  (cytosol)

64. isotetradecanoyl-CDPdiacylglycerol:sn-glycerol-3-phosphate 3-phosphatidyltransferase, EC 2.7.8.5
   Glycerol-3-phosphate + CDP-1,2-diisotetradecanoylglycerol <=> CMP + Diisotetradecanoylphosphatidylglycerophosphate  (cytosol)
   Genes: 1300223_._3_._peg_._1727

65. Phosphatidylglycerol synthase (n-C12:0), EC 2.7.8.5
   Glycerol-3-phosphate + CDP-1,2-didodecanoylglycerol <=> CMP + Phosphatidylglycerophosphate didodecanoyl  (cytosol)
   Genes: 1300223_._3_._peg_._1727

66. Phosphatidylglycerol synthase (n-C16:1), EC 2.7.8.5
   Glycerol-3-phosphate + CDP-1,2-dihexadec-9-enoylglycerol <=> CMP + Phosphatidylglycerophosphate dihexadec-9-enoyl  (cytosol)
   Genes: 1300223_._3_._peg_._1727

67. Lysophospholipase L2 (2-acylglycerophosphotidate, n-C18:0), EC 3.1.1.5
   2 H+ + Glycerol-3-phosphate + ocdca => H2O + 2-octadecanoyl-sn-glycerol 3-phosphate  (cytosol)

68. Phospholipase A1 (phosphatidate, n-C18:0) (periplasm), EC 3.1.1.32
   H+ + ocdca + 2-octadecanoyl-sn-glycerol 3-phosphate => H2O + 1,2-dioctadecanoyl-sn-glycerol 3-phosphate  (cytosol)

69. CDP-diacylglycerol synthetase (n-C18:0), EC 2.7.7.41
   CTP + 1,2-dioctadecanoyl-sn-glycerol 3-phosphate <=> PPi + H+ + CDP-1,2-dioctadecanoylglycerol  (cytosol)
   Genes: 1300223_._3_._peg_._308

70. diacylglycerol kinase (n-C18:0), EC 2.7.1.107
   ATP + 1,2-Diacyl-sn-glycerol dioctadecanoyl <=> ADP + 1,2-dioctadecanoyl-sn-glycerol 3-phosphate  (cytosol)
   Genes: 1300223_._3_._peg_._250

71. isoheptadecanoyl-glycerol-3-phosphate O-acyltransferase, EC 2.3.1.15
   Glycerol-3-phosphate + fa11coa => CoA + 1-isoheptadecanoyl-sn-glycerol 3-phosphate  (cytosol)

72. isoheptadecanoyl-1-acylglycerol-3-phosphate O-acyltransferase, EC 2.3.1.51
   fa11coa + 1-isoheptadecanoyl-sn-glycerol 3-phosphate => CoA + H+ + 1,2-diisoheptadecanoyl-sn-glycerol 3-phosphate  (cytosol)

73. isoheptadecanoyl-Diacylglycerol kinase, EC 2.7.1.107
   ATP + 1,2-Diisoheptadecanoyl-sn-glycerol <=> ADP + 1,2-diisoheptadecanoyl-sn-glycerol 3-phosphate  (cytosol)
   Genes: 1300223_._3_._peg_._250

74. isoheptadecanoyl-phosphatidate cytidylyltransferase, EC 2.7.7.41
   CTP + 1,2-diisoheptadecanoyl-sn-glycerol 3-phosphate <=> PPi + H+ + CDP-1,2-diisoheptadecanoylglycerol  (cytosol)
   Genes: 1300223_._3_._peg_._308

75. isoheptadecanoyl-CDPdiacylglycerol-serine O-phosphatidyltransferase, EC 2.7.8.8
   L-Serine + CDP-1,2-diisoheptadecanoylglycerol => CMP + 2 H+ + Diisoheptadecanoylphosphatidylserine  (cytosol)

76. isoheptadecanoyl-phosphatidylserine decarboxylase, EC 4.1.1.65
   2 H+ + Diisoheptadecanoylphosphatidylserine => CO2 + Diisoheptadecanoylphosphatidylethanolamine  (cytosol)

77. anteisoheptadecanoyl-CDPdiacylglycerol-serine O-phosphatidyltransferase, EC 2.7.8.8
   L-Serine + CDP-1,2-dianteisoheptadecanoylglycerol => CMP + 2 H+ + Dianteisoheptadecanoylphosphatidylserine  (cytosol)

78. anteisoheptadecanoyl-phosphatidylserine decarboxylase, EC 4.1.1.65
   2 H+ + Dianteisoheptadecanoylphosphatidylserine => CO2 + Dianteisoheptadecanoylphosphatidylethanolamine  (cytosol)

79. 12-methyl-tetra-decanoyl-ACP:[acyl-carrier-protein] transferase, EC 2.3.1.0
   CoA + 2 H+ + 12-methyl-tetra-decanoyl-ACP <=> fa4coa + ACP  (cytosol)
   Genes: 1300223_._3_._peg_._2328

80. 12-methyl-tridecanoyl-ACP:[acyl-carrier-protein] transferase, EC 2.3.1.0
   CoA + 2 H+ + 12-methyl-tridecanoyl-ACP <=> fa1coa + ACP  (cytosol)
   Genes: 1300223_._3_._peg_._2328

81. 15-methyl-hexa-decanoyl-ACP:[acyl-carrier-protein] transferase, EC 2.3.1.0
   CoA + 2 H+ + 15-methyl-hexa-decanoyl-ACP <=> fa11coa + ACP  (cytosol)
   Genes: 1300223_._3_._peg_._2328

82. 3-methylbutanoyl-CoA:[acyl-carrier-protein] transferase, EC 2.3.1.0
   Isovaleryl-CoA + ACP <=> CoA + H+ + isovaleryl-ACP  (cytosol)
   Genes: 1300223_._3_._peg_._2328

83. 3-methylbutanoyl-ACP:malonyl-[acyl-carrier-protein] C-acyltransferase (decarboxylating), EC 2.3.1.0
   Malonyl-acyl-carrierprotein- + isovaleryl-ACP => CO2 + ACP + 5-methyl-3-oxo-hexanoyl-ACP  (cytosol)
   Genes: 1300223_._3_._peg_._2325 and 1300223_._3_._peg_._2330

84. 5-methyl-3-oxo-hexanoyl-ACP:NADP+ oxidoreductase, EC 1.1.1.0
   NADPH + H+ + 5-methyl-3-oxo-hexanoyl-ACP => NADP + 5-methyl-3-hydroxy-hexanoyl-ACP  (cytosol)

85. 5-methyl-3-hydroxy-hexanoyl-ACP hydro-lyase, EC 4.2.1.0
   5-methyl-3-hydroxy-hexanoyl-ACP => H2O + 5-methyl-trans-hex-2-enoyl-ACP  (cytosol)

86. 5-methyl-trans-hex-2-enoyl-ACP:NAD+ oxidoreductase (A-specific), EC 1.3.1.0
   NADH + H+ + 5-methyl-trans-hex-2-enoyl-ACP => NAD + 5-methyl-hexanoyl-ACP  (cytosol)

87. 5-methyl-hexanoyl-ACP:malonyl-[acyl-carrier-protein] C-acyltransferase (decarboxylating), EC 2.3.1.0
   Malonyl-acyl-carrierprotein- + 5-methyl-hexanoyl-ACP => CO2 + ACP + 7-methyl-3-oxo-octanoyl-ACP  (cytosol)
   Genes: 1300223_._3_._peg_._2325 and 1300223_._3_._peg_._2330

88. 7-methyl-3-oxo-octanoyl-ACP:NADP+ oxidoreductase, EC 1.1.1.0
   NADPH + H+ + 7-methyl-3-oxo-octanoyl-ACP => NADP + 7-methyl-3-hydroxy-octanoyl-ACP  (cytosol)

89. 7-methyl-3-hydroxy-octanoyl-ACP hydro-lyase, EC 4.2.1.0
   7-methyl-3-hydroxy-octanoyl-ACP => H2O + 7-methyl-trans-oct-2-enoyl-ACP  (cytosol)

90. 7-methyl-trans-oct-2-enoyl-ACP:NAD+ oxidoreductase (A-specific), EC 1.3.1.0
   NADH + H+ + 7-methyl-trans-oct-2-enoyl-ACP => NAD + 7-methyl-octanoyl-ACP  (cytosol)

91. 7-methyl-octanoyl-ACP:malonyl-[acyl-carrier-protein] C-acyltransferase (decarboxylating), EC 2.3.1.0
   Malonyl-acyl-carrierprotein- + 7-methyl-octanoyl-ACP => CO2 + ACP + 9-methyl-3-oxo-decanoyl-ACP  (cytosol)
   Genes: 1300223_._3_._peg_._2325 and 1300223_._3_._peg_._2330

92. 9-methyl-3-oxo-decanoyl-ACP:NADP+ oxidoreductase, EC 1.1.1.0
   NADPH + H+ + 9-methyl-3-oxo-decanoyl-ACP => NADP + 9-methyl-3-hydroxy-decanoyl-ACP  (cytosol)

93. 9-methyl-3-hydroxy-decanoyl-ACP hydro-lyase, EC 4.2.1.0
   9-methyl-3-hydroxy-decanoyl-ACP => H2O + 9-methyl-trans-dec-2-enoyl-ACP  (cytosol)

94. 9-methyl-trans-dec-2-enoyl-ACP:NAD+ oxidoreductase (A-specific), EC 1.3.1.0
   NADH + H+ + 9-methyl-trans-dec-2-enoyl-ACP => NAD + 9-methyl-decanoyl-ACP  (cytosol)

95. 9-methyl-decanoyl-ACP:malonyl-[acyl-carrier-protein] C-acyltransferase (decarboxylating), EC 2.3.1.0
   Malonyl-acyl-carrierprotein- + 9-methyl-decanoyl-ACP => CO2 + ACP + 11-methyl-3-oxo-dodecanoyl-ACP  (cytosol)
   Genes: 1300223_._3_._peg_._2325 and 1300223_._3_._peg_._2330

96. 11-methyl-3-oxo-dodecanoyl-ACP:NADP+ oxidoreductase, EC 1.1.1.0
   NADPH + H+ + 11-methyl-3-oxo-dodecanoyl-ACP => NADP + 11-methyl-3-hydroxy-dodecanoyl-ACP  (cytosol)

97. 11-methyl-3-hydroxy-dodecanoyl-ACP hydro-lyase, EC 4.2.1.0
   11-methyl-3-hydroxy-dodecanoyl-ACP => H2O + 11-methyl-trans-dodec-2-enoyl-ACP  (cytosol)

98. 11-methyl-trans-dodec-2-enoyl-ACP:NAD+ oxidoreductase (A-specific), EC 1.3.1.0
   NADH + H+ + 11-methyl-trans-dodec-2-enoyl-ACP => NAD + 11-methyl-dodecanoyl-ACP  (cytosol)

99. 11-methyl-dodecanoyl-ACP:malonyl-[acyl-carrier-protein] C-acyltransferase (decarboxylating), EC 2.3.1.0
   Malonyl-acyl-carrierprotein- + 11-methyl-dodecanoyl-ACP => CO2 + ACP + 13-methyl-3-oxo-tetra-decanoyl-ACP  (cytosol)
   Genes: 1300223_._3_._peg_._2325 and 1300223_._3_._peg_._2330

100. 13-methyl-3-oxo-tetra-decanoyl-ACP:NADP+ oxidoreductase, EC 1.1.1.0
   NADPH + H+ + 13-methyl-3-oxo-tetra-decanoyl-ACP => NADP + 13-methyl-3-hydroxy-tetra-decanoyl-ACP  (cytosol)

101. 13-methyl-3-hydroxy-tetra-decanoyl-ACP hydro-lyase, EC 4.2.1.0
   13-methyl-3-hydroxy-tetra-decanoyl-ACP => H2O + 13-methyl-trans-tetra-dec-2-enoyl-ACP  (cytosol)

102. 13-methyl-trans-tetra-dec-2-enoyl-ACP:NAD+ oxidoreductase (A-specific), EC 1.3.1.0
   NADH + H+ + 13-methyl-trans-tetra-dec-2-enoyl-ACP => NAD + 13-methyl-tetra-decanoyl-ACP  (cytosol)

103. 13-methyl-tetra-decanoyl-ACP:malonyl-[acyl-carrier-protein] C-acyltransferase (decarboxylating), EC 2.3.1.0
   Malonyl-acyl-carrierprotein- + 13-methyl-tetra-decanoyl-ACP => CO2 + ACP + 15-methyl-3-oxo-hexa-decanoyl-ACP  (cytosol)
   Genes: 1300223_._3_._peg_._2325 and 1300223_._3_._peg_._2330

104. 15-methyl-3-oxo-hexa-decanoyl-ACP:NADP+ oxidoreductase, EC 1.1.1.0
   NADPH + H+ + 15-methyl-3-oxo-hexa-decanoyl-ACP => NADP + 15-methyl-3-hydroxy-hexa-decanoyl-ACP  (cytosol)

105. 15-methyl-3-hydroxy-hexa-decanoyl-ACP hydro-lyase, EC 4.2.1.0
   15-methyl-3-hydroxy-hexa-decanoyl-ACP => H2O + 15-methyl-trans-hexa-dec-2-enoyl-ACP  (cytosol)

106. 15-methyl-trans-hexa-dec-2-enoyl-ACP:NAD+ oxidoreductase (A-specific), EC 1.3.1.0
   NADH + H+ + 15-methyl-trans-hexa-dec-2-enoyl-ACP => NAD + 15-methyl-hexa-decanoyl-ACP  (cytosol)

107. 4-methyl-3-oxo-hexanoyl-ACP:NADP+ oxidoreductase, EC 1.1.1.0
   NADPH + H+ + 4-methyl-3-oxo-hexanoyl-ACP => NADP + 4-methyl-3-hydroxy-hexanoyl-ACP  (cytosol)

108. 4-methyl-3-hydroxy-hexanoyl-ACP hydro-lyase, EC 4.2.1.0
   4-methyl-3-hydroxy-hexanoyl-ACP => H2O + 4-methyl-trans-hex-2-enoyl-ACP  (cytosol)

109. 4-methyl-trans-hex-2-enoyl-ACP:NAD+ oxidoreductase (A-specific), EC 1.3.1.0
   NADH + H+ + 4-methyl-trans-hex-2-enoyl-ACP => NAD + 4-methyl-hexanoyl-ACP  (cytosol)

110. 4-methyl-hexanoyl-ACP:malonyl-[acyl-carrier-protein] C-acyltransferase (decarboxylating), EC 2.3.1.0
   Malonyl-acyl-carrierprotein- + 4-methyl-hexanoyl-ACP => CO2 + ACP + 6-methyl-3-oxo-octanoyl-ACP  (cytosol)
   Genes: 1300223_._3_._peg_._2325 and 1300223_._3_._peg_._2330

111. 6-methyl-3-oxo-octanoyl-ACP:NADP+ oxidoreductase, EC 1.1.1.0
   NADPH + H+ + 6-methyl-3-oxo-octanoyl-ACP => NADP + 6-methyl-3-hydroxy-octanoyl-ACP  (cytosol)

112. 6-methyl-3-hydroxy-octanoyl-ACP hydro-lyase, EC 4.2.1.0
   6-methyl-3-hydroxy-octanoyl-ACP => H2O + 6-methyl-trans-oct-2-enoyl-ACP  (cytosol)

113. 6-methyl-trans-oct-2-enoyl-ACP:NAD+ oxidoreductase (A-specific), EC 1.3.1.0
   NADH + H+ + 6-methyl-trans-oct-2-enoyl-ACP => NAD + 6-methyl-octanoyl-ACP  (cytosol)

114. 6-methyl-octanoyl-ACP:malonyl-[acyl-carrier-protein] C-acyltransferase (decarboxylating), EC 2.3.1.0
   Malonyl-acyl-carrierprotein- + 6-methyl-octanoyl-ACP => CO2 + ACP + 8-methyl-3-oxo-decanoyl-ACP  (cytosol)
   Genes: 1300223_._3_._peg_._2325 and 1300223_._3_._peg_._2330

115. 8-methyl-3-oxo-decanoyl-ACP:NADP+ oxidoreductase, EC 1.1.1.0
   NADPH + H+ + 8-methyl-3-oxo-decanoyl-ACP => NADP + 8-methyl-3-hydroxy-decanoyl-ACP  (cytosol)

116. 8-methyl-3-hydroxy-decanoyl-ACP hydro-lyase, EC 4.2.1.0
   8-methyl-3-hydroxy-decanoyl-ACP => H2O + 8-methyl-trans-dec-2-enoyl-ACP  (cytosol)

117. 8-methyl-trans-dec-2-enoyl-ACP:NAD+ oxidoreductase (A-specific), EC 1.3.1.0
   NADH + H+ + 8-methyl-trans-dec-2-enoyl-ACP => NAD + 8-methyl-decanoyl-ACP  (cytosol)

118. 8-methyl-decanoyl-ACP:malonyl-[acyl-carrier-protein] C-acyltransferase (decarboxylating), EC 2.3.1.0
   Malonyl-acyl-carrierprotein- + 8-methyl-decanoyl-ACP => CO2 + ACP + 10-methyl-3-oxo-dodecanoyl-ACP  (cytosol)
   Genes: 1300223_._3_._peg_._2325 and 1300223_._3_._peg_._2330

119. 10-methyl-3-oxo-dodecanoyl-ACP:NADP+ oxidoreductase, EC 1.1.1.0
   NADPH + H+ + 10-methyl-3-oxo-dodecanoyl-ACP => NADP + 10-methyl-3-hydroxy-dodecanoyl-ACP  (cytosol)

120. 10-methyl-3-hydroxy-dodecanoyl-ACP hydro-lyase, EC 4.2.1.0
   10-methyl-3-hydroxy-dodecanoyl-ACP => H2O + 10-methyl-trans-dodec-2-enoyl-ACP  (cytosol)

121. 10-methyl-trans-dodec-2-enoyl-ACP:NAD+ oxidoreductase (A-specific), EC 1.3.1.0
   NADH + H+ + 10-methyl-trans-dodec-2-enoyl-ACP => NAD + 10-methyl-dodecanoyl-ACP  (cytosol)

122. 10-methyl-dodecanoyl-ACP:malonyl-[acyl-carrier-protein] C-acyltransferase (decarboxylating), EC 2.3.1.0
   Malonyl-acyl-carrierprotein- + 10-methyl-dodecanoyl-ACP => CO2 + ACP + 12-methyl-3-oxo-tetra-decanoyl-ACP  (cytosol)
   Genes: 1300223_._3_._peg_._2325 and 1300223_._3_._peg_._2330

123. 12-methyl-3-oxo-tetra-decanoyl-ACP:NADP+ oxidoreductase, EC 1.1.1.0
   NADPH + H+ + 12-methyl-3-oxo-tetra-decanoyl-ACP => NADP + 12-methyl-3-hydroxy-tetra-decanoyl-ACP  (cytosol)

124. 12-methyl-3-hydroxy-tetra-decanoyl-ACP hydro-lyase, EC 4.2.1.0
   12-methyl-3-hydroxy-tetra-decanoyl-ACP => H2O + 12-methyl-trans-tetra-dec-2-enoyl-ACP  (cytosol)

125. 12-methyl-trans-tetra-dec-2-enoyl-ACP:NAD+ oxidoreductase (A-specific), EC 1.3.1.0
   NADH + H+ + 12-methyl-trans-tetra-dec-2-enoyl-ACP => NAD + 12-methyl-tetra-decanoyl-ACP  (cytosol)

126. 12-methyl-tetra-decanoyl-ACP:malonyl-[acyl-carrier-protein] C-acyltransferase (decarboxylating), EC 2.3.1.0
   Malonyl-acyl-carrierprotein- + 12-methyl-tetra-decanoyl-ACP => CO2 + ACP + 14-methyl-3-oxo-hexa-decanoyl-ACP  (cytosol)
   Genes: 1300223_._3_._peg_._2325 and 1300223_._3_._peg_._2330

127. 14-methyl-3-oxo-hexa-decanoyl-ACP:NADP+ oxidoreductase, EC 1.1.1.0
   NADPH + H+ + 14-methyl-3-oxo-hexa-decanoyl-ACP => NADP + 14-methyl-3-hydroxy-hexa-decanoyl-ACP  (cytosol)

128. 14-methyl-3-hydroxy-hexa-decanoyl-ACP hydro-lyase, EC 4.2.1.0
   14-methyl-3-hydroxy-hexa-decanoyl-ACP => H2O + 14-methyl-trans-hexa-dec-2-enoyl-ACP  (cytosol)

129. 14-methyl-trans-hexa-dec-2-enoyl-ACP:NAD+ oxidoreductase (A-specific), EC 1.3.1.0
   NADH + H+ + 14-methyl-trans-hexa-dec-2-enoyl-ACP => NAD + 14-methyl-hexa-decanoyl-ACP  (cytosol)

130. DNA replication
   => DNA replication  (cytosol)
   Genes: (1300223_._3_._peg_._2074 or 1300223_._3_._peg_._2075) and (1300223_._3_._peg_._356 or 1300223_._3_._peg_._357) and (1300223_._3_._peg_._513 or 1300223_._3_._peg_._514) and (1300223_._3_._peg_._560 or 1300223_._3_._peg_._562) and 1300223_._3_._peg_._107 and 1300223_._3_._peg_._1302 and 1300223_._3_._peg_._135 and 1300223_._3_._peg_._144 and 1300223_._3_._peg_._145 and 1300223_._3_._peg_._2068 and 1300223_._3_._peg_._335 and 1300223_._3_._peg_._434 and 1300223_._3_._peg_._521 and 1300223_._3_._peg_._522 and 1300223_._3_._peg_._533 and 1300223_._3_._peg_._564 and 1300223_._3_._peg_._565 and 1300223_._3_._peg_._569 and 1300223_._3_._peg_._570

131. ATP:guanidinoethyyl-methyl-phosphate phosphotransferase, EC 2.7.3.7
   ATP + Guanidinoethyl methyl phosphate <=> ADP + H+ + N'-Phosphoguanidinoethyl methyl phosphate  (cytosol)
   Genes: 1300223_._3_._peg_._702

132. ATP:D-ribose-5-phosphate 1-phosphotransferase, EC 2.7.1.18
   ATP + H+ + ribose-5-phosphate <=> ADP + Ribose 1,5-bisphosphate  (cytosol)
   Genes: 1300223_._3_._peg_._1160

133. isopentadecanoyl-lipoteichoic acid synthesis (n=24), linked, glucose substituted, EC 2.4.1.52
   24 UDP-glucose + Isopentadecanoyllipoteichoic acid (n=24), linked, unsubstituted <=> 24 UDP + Isopentadecanoyllipoteichoic acid (n=24), linked, glucose substituted  (cytosol)
   Genes: 1300223_._3_._peg_._2348 or 1300223_._3_._peg_._2349 or 1300223_._3_._peg_._2775 or 1300223_._3_._peg_._2776 or 1300223_._3_._peg_._786 or 1300223_._3_._peg_._787

134. rxn03463, EC 2.4.99.8
   CMP-N-acetylneuraminate + GT1a <=> CMP + H+ + GQ1  (cytosol)
   Genes: 1300223_._3_._peg_._366

135. Acylneuraminyl hydrolase, EC 3.2.1.18
   Neu5Ac + GT1b <=> H2O + GQ1  (cytosol)
   Genes: 1300223_._3_._peg_._2515

136. Lactose galactohydrolase, EC 3.2.1.108, 3.2.1.23
   H2O + LACT <=> D-Glucose + Galactose  (cytosol)
   Genes: (1300223_._3_._peg_._2781 or 1300223_._3_._peg_._781) or (1300223_._3_._peg_._2781 or 1300223_._3_._peg_._781)

137. Maltodextrin glucosidase (maltopentaose)
   H2O + Maltopentaose <=> D-Glucose + Maltotetraose  (cytosol)
   Genes: 1300223_._3_._peg_._1385 or 1300223_._3_._peg_._2719 or 1300223_._3_._peg_._990

138. D-Glucose-1-phosphate:D-glucose-1-phosphate 6-phosphotransferase, EC 2.7.1.41
   2 H+ + 2 Glucose-1-phosphate <=> D-Glucose + D-glucose-1,6-biphosphate  (cytosol)
   Genes: 1300223_._3_._peg_._1828 or 1300223_._3_._peg_._974

139. Maltodextrin glucosidase (maltohexaose)
   H2O + Maltohexaose <=> D-Glucose + Maltopentaose  (cytosol)
   Genes: 1300223_._3_._peg_._1385 or 1300223_._3_._peg_._2719 or 1300223_._3_._peg_._990

140. Maltodextrin glucosidase (maltotetraose)
   H2O + Maltotetraose <=> D-Glucose + Amylotriose  (cytosol)
   Genes: 1300223_._3_._peg_._1385 or 1300223_._3_._peg_._2719 or 1300223_._3_._peg_._990

141. D-glucose aldose-ketose-isomerase, EC 5.3.1.5
   D-Glucose <=> D-Fructose  (cytosol)
   Genes: 1300223_._3_._peg_._1236

142. Maltodextrin glucosidase (maltoheptaose)
   H2O + Maltoheptaose <=> D-Glucose + Maltohexaose  (cytosol)
   Genes: 1300223_._3_._peg_._1385 or 1300223_._3_._peg_._2719 or 1300223_._3_._peg_._990

143. beta-glucosidase (methyl-alpha-D-glucoside), EC 3.2.1.21
   H2O + alpha-Methyl-D-glucoside <=> D-Glucose + Methanol  (cytosol)
   Genes: 1300223_._3_._peg_._2515

144. beta-glucosidase, EC 3.2.1.21
   H2O + beta-Methylglucoside <=> D-Glucose + Methanol  (cytosol)
   Genes: 1300223_._3_._peg_._2515

145. Gal-beta1->3GalNAc-beta1->4Gal-beta1->4Glc-beta1->1'Cer galactohydrolase, EC 3.2.1.23
   H2O + GA1 <=> Galactose + GA2  (cytosol)
   Genes: 1300223_._3_._peg_._2781 or 1300223_._3_._peg_._781

146. rxn06752, EC 3.2.1.18
   H2O + GM2 <=> Neu5Ac + GA2  (cytosol)
   Genes: 1300223_._3_._peg_._2515

147. rxn06394, EC 3.2.1.18
   Neu5Ac + LacCer <=> H2O + GM3  (cytosol)
   Genes: 1300223_._3_._peg_._2515

148. rxn03467, EC 3.2.1.18
   H2O + GT1b <=> Neu5Ac + GD1b  (cytosol)
   Genes: 1300223_._3_._peg_._2515

149. rxn06760, EC 3.2.1.18
   Neu5Ac + GM1 <=> H2O + GD1a  (cytosol)
   Genes: 1300223_._3_._peg_._2515

150. rxn03185, EC 2.4.99.8
   CMP-N-acetylneuraminate + GD1a <=> CMP + H+ + GT1b  (cytosol)
   Genes: 1300223_._3_._peg_._366